Chlorocyclohexane and chlorobenzene degradation in Chloroherpeton thalassium (strain ATCC 35110 / GB-78)
Subsystem of Path2Models BMID000000141337, a genome-scale metabolic model of Chloroherpeton thalassium (strain ATCC 35110 / GB-78). It holds 1 reaction and 2 genes.
The model assigns no subsystems; reactions are grouped by the KEGG pathway of their KEGG reaction, so a group may be only a fragment of its pathway. Arrows are two-way because the pipeline did not curate directions.

- H(+) + glycolate + Cl(-) <=> chloroacetate + H2O in the intracellular. Chloroacetic acid halidohydrolase (EC 3.8.1.10, 3.8.1.2, 3.8.1.3, 3.8.1.9), encoded by Ctha_1071 or MetaCyc_GHTO_1086_MONOMER.